1034346.9 (emmamglass/ProbioticsAndWomensHealth): Butanoate metabolism
Organism: Dielma fastidiosa
9 reactions and 9 genes.
The model file names no subsystems; reactions are grouped by the subsystem or pathway that their identifiers have in BiGG, VMH, KEGG or MetaCyc, so a group may be only a fragment of its pathway.
Gene identifiers with a prefix, such as ain:Acin_1094, appear to be sequence matches in KEGG and can belong to other species.

reaction | equation | compartment | EC | gene rule | PMID
rxn01236_c: Atp:Butanoate 1-Phosphotransferase | Butyrate + ATP <-> Butanoylphosphate + ADP | cytosol | 2.7.2.7 | ain:Acin_1094 or ols:Olsu_0527 | -
rxn00871_c: Butanoyl-Coa:Phosphate Butanoyltransferase | Phosphate + Butyryl-CoA <-> Butanoylphosphate + CoA | cytosol | 2.3.1.19 | cni:Calni_0776 | -
rxn02527_c: rxn02527 | Butanal + NADH + H+ <-> n-Butanol + NAD | cytosol | 1.1.1.- | gtl:EP073_02575 or fmo:C4N19_02875 | -
rxn19673_c: ENZRXN-201-RXN | NADPH + H+ + Butanal <-> NADP + n-Butanol | cytosol | 1.1.1.- | gtl:EP073_02575 or fmo:C4N19_02875 | -
rxn01686_c: (S,S)-Butane-2,3-diol:NAD+ oxidoreductase | (S,S)-2,3-Butanediol + NAD <-> NADH + H+ + ACTN | cytosol | 1.1.1.76 | sje:AAV35_006465 or rfs:C1I64_07255 or pod:PODO_14410 | -
rxn01685_c: Acetoin:NAD+ oxidoreductase | ACTN + NAD <-> DTYL + NADH + H+ | cytosol | 1.1.1.-, 1.1.1.304, 1.1.1.5 | sje:AAV35_006465 or rfs:C1I64_07255 or pod:PODO_14410 | -
rxn15373_c: (R)-Acetoin:NAD+ oxidoreductase | (-)-acetoin + NAD <-> NADH + H+ + DTYL | cytosol | 1.1.1.303 | rfs:C1I64_07255 or pod:PODO_14410 | -
rxn02112_c: (R,R)-Butane-2,3-diol:NAD+ oxidoreductase | BDOH + NAD <-> NADH + H+ + ACTN | cytosol | 1.1.1.4 | rfs:C1I64_07255 or pod:PODO_14410 | -
rxn34627_c: butanal dehydrogenase | NAD + CoA + Butanal <-> NADH + H+ + Butyryl-CoA | cytosol | 1.2.1.10, 1.2.1.57, 1.2.1.87 | aan:D7S_00535 | -